One subsystem of target_model_Cluster23_nrps_ladderane (kaist-sbml/gem), a genome-scale metabolic model of an organism or community that the file does not name: 3 reactions and 8 genes.

1. Aldehyde:NAD+ oxidoreductase
   perillyl aldehyde + NAD+ + H2O ⇌ 2 H+ + NADH + perillate  (cytoplasm)
   Genes: SVEN_RS17835

2. 3-hydroxy-2,6-dimethyl-5-methylene-heptanoyl-CoA hydro-lyase
   H2O + cis-2-Methyl-5-isopropylhexa-2,5-dienoyl-CoA ⇌ 3-Hydroxy-2,6-dimethyl-5-methylene-heptanoyl-CoA  (cytoplasm)
   Genes: SVEN_RS28785 or SVEN_RS02310 or SVEN_RS27670 or SVEN_RS15340 or SVEN_RS08145 or SVEN_RS01330 or SVEN_RS00115

3. trans-2-Methyl-5-isopropylhexa-2,5-dienoyl-CoA hydro-lyase
   H2O + trans-2-Methyl-5-isopropylhexa-2,5-dienoyl-CoA ⇌ 3-Hydroxy-2,6-dimethyl-5-methylene-heptanoyl-CoA  (cytoplasm)
   Genes: SVEN_RS28785 or SVEN_RS02310 or SVEN_RS27670 or SVEN_RS15340 or SVEN_RS08145 or SVEN_RS01330 or SVEN_RS00115

Genes: SVEN_RS17835, SVEN_RS28785, SVEN_RS02310, SVEN_RS27670, SVEN_RS15340, SVEN_RS08145, SVEN_RS01330, SVEN_RS00115

Subsystem: Limonene and pinene degradation